A KEGG organism pathway
Organism: Klebsiella pneumoniae subsp. pneumoniae KPNIH24 (Prokaryotes > Bacteria > Enterobacteria > Klebsiella)
Genes are placed on KEGG's reference pathway by orthology. The organism may not use every step.

## Reaction sequence 1
(1) L-Glutamine => Carbamoyl phosphate. 2 ATP + L-Glutamine + HCO3- + H2O <=> 2 ADP + Orthophosphate + L-Glutamate + Carbamoyl phosphate (R00575, EC 6.3.5.5). Catalysed by carbamoyl-phosphate synthase large subunit: carB (KPNIH24_03840); carbamoyl-phosphate synthase small subunit: KPNIH24_03835.
(2) Carbamoyl phosphate => N-Carbamoyl-L-aspartate. Carbamoyl phosphate + L-Aspartate <=> Orthophosphate + N-Carbamoyl-L-aspartate (R01397, EC 2.1.3.2). Catalysed by aspartate carbamoyltransferase catalytic subunit: KPNIH24_02595; aspartate carbamoyltransferase regulatory subunit: KPNIH24_02590.
(3) N-Carbamoyl-L-aspartate <=> (S)-Dihydroorotate. (S)-Dihydroorotate + H2O <=> N-Carbamoyl-L-aspartate (R01993, EC 3.5.2.3). Catalysed by dihydroorotase: KPNIH24_18770, KPNIH24_02500.
(4) (S)-Dihydroorotate <=> Orotate. (S)-Dihydroorotate + Quinone <=> Orotate + Hydroquinone (R01868, EC 1.3.5.2). Catalysed by dihydroorotate dehydrogenase: KPNIH24_19515.
(5) Orotate + 5-Phospho-alpha-D-ribose 1-diphosphate <=> Orotidine 5'-phosphate. Orotidine 5'-phosphate + Diphosphate <=> Orotate + 5-Phospho-alpha-D-ribose 1-diphosphate (R01870, EC 2.4.2.10). Catalysed by orotate phosphoribosyltransferase: pyrE (KPNIH24_25635).
(6) Orotidine 5'-phosphate => UMP. Orotidine 5'-phosphate <=> UMP + CO2 (R00965, EC 4.1.1.23). Catalysed by orotidine-5'-phosphate decarboxylase: KPNIH24_17715.

## Reaction sequence 2
(1) UDP => dUDP. dUDP + Thioredoxin disulfide + H2O <=> Thioredoxin + UDP (R02018, EC 1.17.4.1). Catalysed by ribonucleoside-diphosphate reductase alpha chain: KPNIH24_10110, KPNIH24_08385; ribonucleoside-diphosphate reductase beta chain: KPNIH24_10105, KPNIH24_08380.
(2) dUDP <=> dUTP. ATP + dUDP <=> ADP + dUTP (R02331, EC 2.7.4.6). Catalysed by nucleoside-diphosphate kinase: KPNIH24_09080.
(3) dUTP => dUMP. dUTP + H2O <=> dUMP + Diphosphate (R02100, EC 3.6.1.23). Catalysed by dUTP diphosphatase: KPNIH24_25625.
(4) dUMP => dTMP. dUMP + 5,10-Methylenetetrahydrofolate <=> Dihydrofolate + dTMP (R02101, EC 2.1.1.45). Catalysed by thymidylate synthase: KPNIH24_07295.
(5) dTMP => dTDP. ATP + dTMP <=> ADP + dTDP (R02094, EC 2.7.4.9). Catalysed by dTMP kinase: KPNIH24_18660.
(6) dTDP <=> dTTP. ATP + dTDP <=> ADP + dTTP (R02093, EC 2.7.4.6). Catalysed by nucleoside-diphosphate kinase: KPNIH24_09080.

## Reaction sequence 3
(1) UMP <=> UDP. ATP + UMP <=> ADP + UDP (R00158, EC 2.7.4.22). Catalysed by uridylate kinase: KPNIH24_04595.
(2) UDP <=> UTP. ATP + UDP <=> ADP + UTP (R00156, EC 2.7.4.6). Catalysed by nucleoside-diphosphate kinase: KPNIH24_09080.
(3) UTP => CTP. ATP + UTP + Ammonia <=> ADP + Orthophosphate + CTP (R00571, EC 6.3.4.2). Catalysed by CTP synthase: pyrG (KPNIH24_07795). Alternatively: ATP + UTP + L-Glutamine + H2O <=> ADP + Orthophosphate + CTP + L-Glutamate (R00573, EC 6.3.4.2). Catalysed by CTP synthase: pyrG.
(4) CTP <=> CDP. ATP + CDP <=> ADP + CTP (R00570, EC 2.7.4.6). Catalysed by nucleoside-diphosphate kinase: KPNIH24_09080.

## Reaction sequence 4
(1) Uracil => (Z)-3-Ureidoacrylate peracid. Uracil + Reduced FMN + Oxygen <=> (Z)-3-Ureidoacrylate peracid + FMN (R09936, EC 1.14.99.46). Catalysed by pyrimidine oxygenase: KPNIH24_18945; flavin reductase: KPNIH24_18970.
(2) (Z)-3-Ureidoacrylate peracid => (Z)-3-Peroxyaminoacrylate. (Z)-3-Ureidoacrylate peracid + H2O <=> (Z)-3-Peroxyaminoacrylate + Carbamate (R09947, EC 3.5.1.110). Catalysed by ureidoacrylate peracid hydrolase: KPNIH24_18950.
(3) (Z)-3-Peroxyaminoacrylate <=> Aminoacrylate (R09982). Catalysed by aminoacrylate peracid reductase: KPNIH24_18955.
(4) Aminoacrylate => 3-Oxopropanoate. Aminoacrylate + H2O <=> 3-Oxopropanoate + Ammonia (R09983, EC 3.5.1.-). Catalysed by aminoacrylate hydrolase: KPNIH24_18960.
(5) 3-Oxopropanoate => 3-Hydroxypropanoate. 3-Hydroxypropanoate + NADP+ <=> 3-Oxopropanoate + NADPH + H+ (R09289, EC 1.1.1.-). Catalysed by 3-hydroxypropanoate dehydrogenase: KPNIH24_18965; 3-hydroxy acid dehydrogenase / malonic semialdehyde reductase: KPNIH24_15750.

## Reaction sequence 5
(1) ADP => dADP. dADP + Thioredoxin disulfide + H2O <=> Thioredoxin + ADP (R02017, EC 1.17.4.1). Catalysed by ribonucleoside-diphosphate reductase alpha chain: KPNIH24_10110, KPNIH24_08385; ribonucleoside-diphosphate reductase beta chain: KPNIH24_10105, KPNIH24_08380.
(2) dADP => dATP. ATP + dADP <=> ADP + dATP (R01137, EC 2.7.4.6). Catalysed by nucleoside-diphosphate kinase: KPNIH24_09080.
(3) New starting compound: GDP => dGDP. dGDP + Thioredoxin disulfide + H2O <=> GDP + Thioredoxin (R02019, EC 1.17.4.1). Catalysed by ribonucleoside-diphosphate reductase alpha chain: KPNIH24_10110, KPNIH24_08385; ribonucleoside-diphosphate reductase beta chain: KPNIH24_10105, KPNIH24_08380.
(4) dGDP => dGTP. ATP + dGDP <=> ADP + dGTP (R01857, EC 2.7.4.6). Catalysed by nucleoside-diphosphate kinase: KPNIH24_09080.
(5) New starting compound: CDP => dCDP. dCDP + Thioredoxin disulfide + H2O <=> Thioredoxin + CDP (R02024, EC 1.17.4.1). Catalysed by ribonucleoside-diphosphate reductase alpha chain: KPNIH24_10110, KPNIH24_08385; ribonucleoside-diphosphate reductase beta chain: KPNIH24_10105, KPNIH24_08380.
(6) dCDP <=> dCTP. ATP + dCDP <=> ADP + dCTP (R02326, EC 2.7.4.6). Catalysed by nucleoside-diphosphate kinase: KPNIH24_09080.
(7) New starting compound: UDP => dUDP. Reaction R02018 (KPNIH24_10110, KPNIH24_08385, KPNIH24_10105, KPNIH24_08380), as in step 1 of reaction sequence 2.
(8) dUDP <=> dUTP. Reaction R02331 (KPNIH24_09080), as in step 2 of reaction sequence 2.

## Further reactions
3-Ureidopropionate => beta-Alanine. 3-Ureidopropionate + H2O <=> beta-Alanine + CO2 + Ammonia (R00905, EC 3.5.1.6). Catalysed by beta-ureidopropionase / N-carbamoyl-L-amino-acid hydrolase: KPNIH24_19560.
(R)-3-Ureidoisobutyrate => (R)-3-Amino-2-methylpropanoate. (R)-3-Ureidoisobutyrate + H2O <=> (R)-3-Amino-2-methylpropanoate + CO2 + Ammonia (R04666, EC 3.5.1.6). Catalysed by beta-ureidopropionase / N-carbamoyl-L-amino-acid hydrolase: KPNIH24_19560.
Uracil => UMP. UMP + Diphosphate <=> Uracil + 5-Phospho-alpha-D-ribose 1-diphosphate (R00966, EC 2.4.2.9). Catalysed by uracil phosphoribosyltransferase: upp (KPNIH24_09210).
UMP => Uridine. UMP + H2O <=> Uridine + Orthophosphate (R00963, EC 3.1.3.5, 3.1.3.-). Catalysed by 5'-nucleotidase: KPNIH24_21135; 5'/3'-nucleotidase: surE (KPNIH24_07885); pyrimidine 5'-nucleotidase: KPNIH24_03500; 5'-nucleotidase / UDP-sugar diphosphatase: ushA (KPNIH24_22775).
Uridine => UMP. ATP + Uridine <=> ADP + UMP (R00964, EC 2.7.1.48). Catalysed by uridine kinase: KPNIH24_10725.
UMP => Uracil. UMP + H2O <=> Uracil + D-Ribose 5-phosphate (R12955, EC 3.2.2.10). Catalysed by pyrimidine/purine-5'-nucleotide nucleosidase: KPNIH24_07725.
Uridine => UMP. UTP + Uridine <=> UDP + UMP (R00967). Catalysed by uridine kinase: KPNIH24_10725.
Uridine => UMP. GTP + Uridine <=> GDP + UMP (R00968, EC 2.7.1.48). Catalysed by uridine kinase: KPNIH24_10725.
Uridine => UMP. ITP + Uridine <=> IDP + UMP (R00970). Catalysed by uridine kinase: KPNIH24_10725.
Uridine => Uracil. Uridine + H2O <=> Uracil + D-Ribose (R01080, EC 3.2.2.3, 3.2.2.8). Catalysed by pyrimidine-specific ribonucleoside hydrolase: rihA (KPNIH24_14000); non-specific riboncleoside hydrolase: KPNIH24_03750.
Uridine <=> Uracil. Uridine + Orthophosphate <=> Uracil + alpha-D-Ribose 1-phosphate (R01876, EC 2.4.2.2, 2.4.2.3). Catalysed by uridine phosphorylase: KPNIH24_00925; purine/pyrimidine-nucleoside phosphorylase: KPNIH24_23430.
Uridine => UMP. dGTP + Uridine <=> dGDP + UMP (R01880). Catalysed by uridine kinase: KPNIH24_10725.
Uridine => UMP. dTTP + Uridine <=> dTDP + UMP (R02097). Catalysed by uridine kinase: KPNIH24_10725.
Uridine => UMP. dCTP + Uridine <=> dCDP + UMP (R02327). Catalysed by uridine kinase: KPNIH24_10725.
Uridine => UMP. dUTP + Uridine <=> dUDP + UMP (R02332). Catalysed by uridine kinase: KPNIH24_10725.
dUMP => dUDP. ATP + dUMP <=> ADP + dUDP (R02098, EC 2.7.4.9). Catalysed by dTMP kinase: KPNIH24_18660.
dUMP => Deoxyuridine. dUMP + H2O <=> Deoxyuridine + Orthophosphate (R02102, EC 3.1.3.5, 3.1.3.89, 3.1.3.-). Catalysed by 5'-nucleotidase: KPNIH24_21135; 5'/3'-nucleotidase: surE; 5'-deoxynucleotidase: KPNIH24_09915; pyrimidine 5'-nucleotidase: KPNIH24_03500; 5'-nucleotidase / UDP-sugar diphosphatase: ushA.
Deoxyuridine => dUMP. ATP + Deoxyuridine <=> ADP + dUMP (R02099, EC 2.7.1.21). Catalysed by thymidine kinase: KPNIH24_12520.
Deoxyuridine <=> Uracil. Deoxyuridine + Orthophosphate <=> Uracil + 2-Deoxy-D-ribose 1-phosphate (R02484, EC 2.4.2.3, 2.4.2.4). Catalysed by uridine phosphorylase: KPNIH24_00925; thymidine phosphorylase: KPNIH24_03540.
dTMP => Thymidine. dTMP + H2O <=> Thymidine + Orthophosphate (R01569, EC 3.1.3.5, 3.1.3.89, 3.1.3.-). Catalysed by 5'-nucleotidase: KPNIH24_21135; 5'/3'-nucleotidase: surE; 5'-deoxynucleotidase: KPNIH24_09915; pyrimidine 5'-nucleotidase: KPNIH24_03500; 5'-nucleotidase / UDP-sugar diphosphatase: ushA.
Thymidine => dTMP. ATP + Thymidine <=> ADP + dTMP (R01567, EC 2.7.1.21). Catalysed by thymidine kinase: KPNIH24_12520.
dTMP => Thymine. dTMP + H2O <=> Thymine + 2-Deoxy-D-ribose 1-phosphate (R12956, EC 3.2.2.10). Catalysed by pyrimidine/purine-5'-nucleotide nucleosidase: KPNIH24_07725.
Thymidine <=> Thymine + 2-Deoxy-D-ribose 1-phosphate. Thymidine + Orthophosphate <=> Thymine + 2-Deoxy-D-ribose 1-phosphate (R01570, EC 2.4.2.2, 2.4.2.4). Catalysed by thymidine phosphorylase: KPNIH24_03540; purine/pyrimidine-nucleoside phosphorylase: KPNIH24_23430.
dTTP => dTMP. dTTP + H2O <=> dTMP + Diphosphate (R11323, EC 3.6.1.9, 3.6.1.-). Catalysed by nucleoside triphosphate diphosphatase: mazG (KPNIH24_07790); nucleoside triphosphate pyrophosphatase: KPNIH24_04980.
Ureidoacrylate => Aminoacrylate + Carbamate. Ureidoacrylate + H2O <=> Aminoacrylate + Carbamate (R09980, EC 3.5.1.110). Catalysed by ureidoacrylate peracid hydrolase: KPNIH24_18950.
UTP => UMP. UTP + H2O <=> UMP + Diphosphate (R00662, EC 3.6.1.9, 3.6.1.-). Catalysed by nucleoside triphosphate diphosphatase: mazG; nucleoside triphosphate pyrophosphatase: KPNIH24_04980; UTP pyrophosphatase: KPNIH24_05660.
UTP => dUTP. UTP + Formate <=> dUTP + CO2 + H2O (R11635, EC 1.1.98.6). Catalysed by ribonucleoside-triphosphate reductase (formate): KPNIH24_02540.
CTP => CMP. CTP + H2O <=> CMP + Diphosphate (R00515, EC 3.6.1.65, 3.6.1.9, 3.6.1.-). Catalysed by nucleoside triphosphate diphosphatase: mazG; nucleoside triphosphate pyrophosphatase: KPNIH24_04980; (d)CTP diphosphatase: KPNIH24_18075.
CMP => Cytosine. CMP + H2O <=> Cytosine + D-Ribose 5-phosphate (R00510, EC 3.2.2.10). Catalysed by pyrimidine/purine-5'-nucleotide nucleosidase: KPNIH24_07725.
Cytosine => Uracil. Cytosine + H2O <=> Uracil + Ammonia (R00974, EC 3.5.4.1). Catalysed by cytosine/creatinine deaminase: KPNIH24_24440, KPNIH24_21465, KPNIH24_13340.
Cytosine <=> Cytidine. Cytidine + Orthophosphate <=> Cytosine + alpha-D-Ribose 1-phosphate (R02296, EC 2.4.2.2). Catalysed by purine/pyrimidine-nucleoside phosphorylase: KPNIH24_23430.
Cytidine => CMP. ATP + Cytidine <=> ADP + CMP (R00513, EC 2.7.1.48). Catalysed by uridine kinase: KPNIH24_10725.
CMP => Cytidine. CMP + H2O <=> Cytidine + Orthophosphate (R00511, EC 3.1.3.5, 3.1.3.-). Catalysed by 5'-nucleotidase: KPNIH24_21135; 5'/3'-nucleotidase: surE; pyrimidine 5'-nucleotidase: KPNIH24_03500; 5'-nucleotidase / UDP-sugar diphosphatase: ushA.
Cytidine => CMP. UTP + Cytidine <=> UDP + CMP (R00516). Catalysed by uridine kinase: KPNIH24_10725.
CMP <=> CDP. ATP + CMP <=> ADP + CDP (R00512, EC 2.7.4.25). Catalysed by CMP/dCMP kinase: cmk (KPNIH24_19680).
dCTP => dCMP. dCTP + H2O <=> dCMP + Diphosphate (R01668, EC 3.6.1.65). Catalysed by (d)CTP diphosphatase: KPNIH24_18075.
dCMP => Deoxycytidine. dCMP + H2O <=> Deoxycytidine + Orthophosphate (R01664, EC 3.1.3.5, 3.1.3.89, 3.1.3.-). Catalysed by 5'-nucleotidase: KPNIH24_21135; 5'/3'-nucleotidase: surE; 5'-deoxynucleotidase: KPNIH24_09915; pyrimidine 5'-nucleotidase: KPNIH24_03500; 5'-nucleotidase / UDP-sugar diphosphatase: ushA.
dCMP <=> dCDP. ATP + dCMP <=> ADP + dCDP (R01665, EC 2.7.4.25). Catalysed by CMP/dCMP kinase: cmk.
2'-Deoxy-5-hydroxymethylcytidine-5'-diphosphate => 2'-Deoxy-5-hydroxymethylcytidine-5'-triphosphate. 2'-Deoxy-5-hydroxymethylcytidine-5'-diphosphate + ATP <=> 2'-Deoxy-5-hydroxymethylcytidine-5'-triphosphate + ADP (R00139, EC 2.7.4.6). Catalysed by nucleoside-diphosphate kinase: KPNIH24_09080.
Deoxycytidine => Deoxyuridine. Deoxycytidine + H2O <=> Deoxyuridine + Ammonia (R02485, EC 3.5.4.5). Catalysed by cytidine deaminase: KPNIH24_10405.
dCTP => dUTP. dCTP + H2O <=> dUTP + Ammonia (R02325, EC 3.5.4.13). Catalysed by dCTP deaminase: KPNIH24_10730.
Cytidine => CMP. GTP + Cytidine <=> GDP + CMP (R00517, EC 2.7.1.48). Catalysed by uridine kinase: KPNIH24_10725.
Cytidine => CMP. dATP + Cytidine <=> dADP + CMP (R01548). Catalysed by uridine kinase: KPNIH24_10725.
Cytidine => Uridine. Cytidine + H2O <=> Uridine + Ammonia (R01878, EC 3.5.4.5). Catalysed by cytidine deaminase: KPNIH24_10405.
Cytidine => CMP. dGTP + Cytidine <=> dGDP + CMP (R02091). Catalysed by uridine kinase: KPNIH24_10725.
Cytidine => Cytosine. Cytidine + H2O <=> Cytosine + D-Ribose (R02137, EC 3.2.2.8). Catalysed by pyrimidine-specific ribonucleoside hydrolase: rihA; non-specific riboncleoside hydrolase: KPNIH24_03750.
Cytidine => CMP. dCTP + Cytidine <=> dCDP + CMP (R02371). Catalysed by uridine kinase: KPNIH24_10725.
Cytidine => CMP. dUTP + Cytidine <=> dUDP + CMP (R02372). Catalysed by uridine kinase: KPNIH24_10725.
CTP => dCTP. CTP + Formate <=> dCTP + CO2 + H2O (R11636, EC 1.1.98.6). Catalysed by ribonucleoside-triphosphate reductase (formate): KPNIH24_02540.
5-Methylcytosine => Thymine. 5-Methylcytosine + H2O <=> Thymine + Ammonia (R01411, EC 3.5.4.1). Catalysed by cytosine/creatinine deaminase: KPNIH24_24440, KPNIH24_21465, KPNIH24_13340.
2',3'-Cyclic UMP => 3'-UMP. 2',3'-Cyclic UMP + H2O <=> 3'-UMP (R03538, EC 3.1.4.16). Catalysed by 2',3'-cyclic-nucleotide 2'-phosphodiesterase / 3'-nucleotidase: cpdB (KPNIH24_02355).
3'-UMP => Uridine. 3'-UMP + H2O <=> Uridine + Orthophosphate (R01877, EC 3.1.3.6). Catalysed by 2',3'-cyclic-nucleotide 2'-phosphodiesterase / 3'-nucleotidase: cpdB; 5'/3'-nucleotidase: surE.
2',3'-Cyclic CMP => 3'-CMP. 2',3'-Cyclic CMP + H2O <=> 3'-CMP (R03929, EC 3.1.4.16). Catalysed by 2',3'-cyclic-nucleotide 2'-phosphodiesterase / 3'-nucleotidase: cpdB.
3'-CMP => Cytidine. 3'-CMP + H2O <=> Cytidine + Orthophosphate (R02370, EC 3.1.3.6). Catalysed by 2',3'-cyclic-nucleotide 2'-phosphodiesterase / 3'-nucleotidase: cpdB; 5'/3'-nucleotidase: surE.

Name of this pathway: Pyrimidine metabolism - Klebsiella pneumoniae subsp. pneumoniae KPNIH24
KEGG pathway kph00240
Class: Metabolism > Nucleotide metabolism

## Modules complete in this genome
De novo pyrimidine biosynthesis, glutamine (+ PRPP) => UMP (M00051)
Pyrimidine ribonucleotide biosynthesis, UMP => UDP/UTP,CDP/CTP (M00052)
Deoxyribonucleotide biosynthesis, ADP/GDP/CDP/UDP => dATP/dGTP/dCTP/dUTP (M00053)
Pyrimidine deoxyribonucleotide biosynthesis, UDP => dTTP (M00938)
Pyrimidine degradation, uracil => 3-hydroxypropanoate (M00939)
